P1_C10 (Mvgnu/glyclact): Purine and Pyrimidine Biosynthesis
Organism: an organism or community that the file does not name
27 reactions and 35 genes.
The model file names no subsystems; reactions are grouped by the subsystem or pathway that their identifiers have in BiGG, VMH, KEGG or MetaCyc, so a group may be only a fragment of its pathway.

1. Phosphoribosylaminoimidazole carboxylase (mutase rxn) (AIRC3), EC 5.4.99.18
   5-amino-1-(5-phospho-D-ribosyl)imidazole-4-carboxylate ⇌ 5-phosphoribosyl-5-carboxyaminoimidazole  (cytosol)
   Genes: NLLLEJLF_01632

2. Aspartate carbamoyltransferase (ASPCT), EC 2.1.3.2
   L-Aspartate + Carbamoyl phosphate → N-Carbamoyl-L-aspartate + H+ + Phosphate  (cytosol)
   Genes: NLLLEJLF_02348 or (NLLLEJLF_02348 and NLLLEJLF_02349)

3. Dihydroorotase (DHORTS), EC 3.5.2.3
   (S)-Dihydroorotate + H2O ⇌ N-Carbamoyl-L-aspartate + H+  (cytosol)
   Genes: NLLLEJLF_01257 or NLLLEJLF_02367 or NLLLEJLF_03847

4. CTP synthase (glutamine) (CTPS2), EC 6.3.4.2
   ATP + L-Glutamine + H2O + UTP → ADP + CTP + L-Glutamate + 2 H+ + Phosphate  (cytosol)
   Genes: NLLLEJLF_01403 or NLLLEJLF_03535

5. Dihydoorotic acid dehydrogenase (quinone8) (DHORD2)
   (S)-Dihydroorotate + Ubiquinone-8 → Orotate + Ubiquinol-8  (cytosol)
   Genes: NLLLEJLF_01147

6. Orotate phosphoribosyltransferase (ORPT), EC 2.4.2.10
   Orotidine 5'-phosphate + Diphosphate ⇌ Orotate + 5-Phospho-alpha-D-ribose 1-diphosphate  (cytosol)
   Genes: NLLLEJLF_02740

7. Glutamine phosphoribosyldiphosphate amidotransferase (GLUPRT), EC 2.4.2.14
   L-Glutamine + H2O + 5-Phospho-alpha-D-ribose 1-diphosphate → L-Glutamate + Diphosphate + 5-Phospho-beta-D-ribosylamine  (cytosol)
   Genes: NLLLEJLF_03128

8. Phosphoribosylglycinamide synthase (PRAGSr), EC 6.3.4.13
   ATP + Glycine + 5-Phospho-beta-D-ribosylamine ⇌ ADP + N1-(5-Phospho-D-ribosyl)glycinamide + H+ + Phosphate  (cytosol)
   Genes: NLLLEJLF_04863

9. Phosphoribosylglycinamide formyltransferase (GARFT), EC 2.1.2.2
   10-Formyltetrahydrofolate + N1-(5-Phospho-D-ribosyl)glycinamide ⇌ N2-Formyl-N1-(5-phospho-D-ribosyl)glycinamide + H+ + 5,6,7,8-Tetrahydrofolate  (cytosol)
   Genes: NLLLEJLF_03836

10. Phosphoribosylformylglycinamidine synthase (PRFGS), EC 6.3.5.3
   ATP + N2-Formyl-N1-(5-phospho-D-ribosyl)glycinamide + L-Glutamine + H2O → ADP + 2-(Formamido)-N1-(5-phospho-D-ribosyl)acetamidine + L-Glutamate + 2 H+ + Phosphate  (cytosol)
   Genes: NLLLEJLF_01835 or NLLLEJLF_03771

11. Phosphoribosylaminoimidazole synthase (PRAIS), EC 6.3.3.1
   ATP + 2-(Formamido)-N1-(5-phospho-D-ribosyl)acetamidine → ADP + 5-amino-1-(5-phospho-D-ribosyl)imidazole + H+ + Phosphate  (cytosol)
   Genes: NLLLEJLF_03837

12. Phosphoribosylaminoimidazole carboxylase (AIRC2), EC 6.3.4.18
   5-amino-1-(5-phospho-D-ribosyl)imidazole + ATP + Bicarbonate → 5-phosphoribosyl-5-carboxyaminoimidazole + ADP + H+ + Phosphate  (cytosol)
   Genes: NLLLEJLF_01633

13. Phosphoribosylaminoimidazolecarboxamide formyltransferase (AICART), EC 2.1.2.3
   10-Formyltetrahydrofolate + 5-Amino-1-(5-Phospho-D-ribosyl)imidazole-4-carboxamide ⇌ 5-Formamido-1-(5-phospho-D-ribosyl)imidazole-4-carboxamide + 5,6,7,8-Tetrahydrofolate  (cytosol)
   Genes: NLLLEJLF_04864

14. IMP cyclohydrolase (IMPC), EC 2.1.2.3, 3.5.4.10
   H2O + IMP ⇌ 5-Formamido-1-(5-phospho-D-ribosyl)imidazole-4-carboxamide  (cytosol)
   Genes: NLLLEJLF_04864

15. GAR transformylase-T (GART), EC 2.1.2.-
   ATP + Formate + N1-(5-Phospho-D-ribosyl)glycinamide → ADP + N2-Formyl-N1-(5-phospho-D-ribosyl)glycinamide + H+ + Phosphate  (cytosol)
   Genes: NLLLEJLF_01362

16. Dihydroorotic acid (menaquinone-8) (DHORD5)
   (S)-Dihydroorotate + Menaquinone 8 → Menaquinol 8 + Orotate  (cytosol)
   Genes: NLLLEJLF_01147

17. Orotidine-5'-phosphate decarboxylase (OMPDC), EC 4.1.1.23
   H+ + Orotidine 5'-phosphate → CO2 + UMP  (cytosol)
   Genes: NLLLEJLF_00481

18. Phosphoribosylaminoimidazolesuccinocarboxamide synthase (PRASCSi), EC 6.3.2.6
   5-amino-1-(5-phospho-D-ribosyl)imidazole-4-carboxylate + L-Aspartate + ATP → (S)-2-[5-Amino-1-(5-phospho-D-ribosyl)imidazole-4-carboxamido]succinate + ADP + H+ + Phosphate  (cytosol)
   Genes: NLLLEJLF_03852

19. Adenylosuccinate lyase (ADSL2r), EC 4.3.2.2
   (S)-2-[5-Amino-1-(5-phospho-D-ribosyl)imidazole-4-carboxamido]succinate ⇌ 5-Amino-1-(5-Phospho-D-ribosyl)imidazole-4-carboxamide + Fumarate  (cytosol)
   Genes: NLLLEJLF_00201 or NLLLEJLF_03186

20. Adenylsuccinate lyase (ADSL1r), EC 4.3.2.2
   N6-(1,2-Dicarboxyethyl)-AMP ⇌ AMP + Fumarate  (cytosol)
   Genes: NLLLEJLF_00201 or NLLLEJLF_03186

21. Pseudouridine kinase (PSURIK)
   ATP + Pseudouridine → ADP + H+ + Pseudouridine 5 phosphate  (cytosol)
   Genes: NLLLEJLF_02985

22. YUMP synthetase (YUMPS)
   Alpha-D-Ribose 5-phosphate + Uracil ⇌ H2O + Pseudouridine 5 phosphate  (cytosol)
   Genes: NLLLEJLF_02984 or NLLLEJLF_03304 or (NLLLEJLF_03134 and NLLLEJLF_03304) or (NLLLEJLF_01281 and NLLLEJLF_03012 and NLLLEJLF_04061)

23. Adenylosuccinate synthase (ADSS), EC 6.3.4.4
   L-Aspartate + GTP + IMP → N6-(1,2-Dicarboxyethyl)-AMP + GDP + 2 H+ + Phosphate  (cytosol)
   Genes: NLLLEJLF_02439

24. GMP reductase (GMPR), EC 1.7.1.7
   GMP + 2 H+ + NADPH → IMP + NADP+ + Ammonium  (cytosol)
   Genes: NLLLEJLF_02085

25. IMP dehydrogenase (IMPD), EC 1.1.1.205
   H2O + IMP + NAD+ → H+ + NADH + Xanthosine 5'-phosphate  (cytosol)
   Genes: NLLLEJLF_03831

26. GMP synthase (GMPS), EC 6.3.5.2
   ATP + Ammonium + Xanthosine 5'-phosphate → AMP + GMP + 2 H+ + Diphosphate  (cytosol)
   Genes: NLLLEJLF_03832 or NLLLEJLF_03900

27. GMP synthase (GMPS2), EC 6.3.5.2
   ATP + L-Glutamine + H2O + Xanthosine 5'-phosphate → AMP + L-Glutamate + GMP + 2 H+ + Diphosphate  (cytosol)
   Genes: NLLLEJLF_03832 or NLLLEJLF_03900